alpha-Linolenic acid metabolism in an organism or community that the file does not name
Subsystem of Unconfirmed_Organism:___SEED_model (rprops/Ramlibacter--CW), a genome-scale metabolic model of an organism or community that the file does not name. It holds 3 reactions and 1 gene.
The model file names no subsystems; reactions are grouped by the subsystem or pathway that their identifiers have in BiGG, VMH, KEGG or MetaCyc, so a group may be only a fragment of its pathway.

1. rxn07680, EC 1.1.1.211, 1.1.1.35
   NAD + 3-Hydroxy-OPC8-CoA <=> NADH + H+ + 3-Oxo-OPC8-CoA  (cytosol_0)
   Genes: Ga0182890_10217

2. rxn07688, EC 1.1.1.211, 1.1.1.35
   NAD + 3-Hydroxy-OPC4-CoA <=> NADH + H+ + 3-Oxo-OPC4-CoA  (cytosol_0)
   Genes: Ga0182890_10217

3. rxn07684, EC 1.1.1.211, 1.1.1.35
   NAD + 3-Hydroxy-OPC6-CoA <=> NADH + H+ + 3-Oxo-OPC6-CoA  (cytosol_0)
   Genes: Ga0182890_10217